One subsystem of AGORA2 Clostridium symbiosum WAL 14163, a genome-scale metabolic model of Clostridium symbiosum WAL 14163, version 2.01: 151 reactions and 122 genes.

- ATP + H2O -> ADP + H+ + phosphate in the cytosol. Demand for ATP, Cytosolic, no gene assigned.
- -> DNA replication in the cytosol. DNA replication, encoded by (742740.3.peg.1403 and 742740.3.peg.2743) or 742740.3.peg.1513 or (742740.3.peg.1525 and 742740.3.peg.1526) or (742740.3.peg.1580 and 742740.3.peg.1581) or 742740.3.peg.1691 or 742740.3.peg.2070 or 742740.3.peg.2257 or (742740.3.peg.2301 and 742740.3.peg.3283) or (742740.3.peg.2488 and 742740.3.peg.3877 and 742740.3.peg.4235 and 742740.3.peg.4236 and 742740.3.peg.4239 and 742740.3.peg.4240 and 742740.3.peg.4555 and 742740.3.peg.5108) or 742740.3.peg.2799 or 742740.3.peg.2817 or 742740.3.peg.2962 or 742740.3.peg.3263 or 742740.3.peg.3275 or 742740.3.peg.3944 or (742740.3.peg.4140 and 742740.3.peg.4141 and 742740.3.peg.4904) or 742740.3.peg.4529 or 742740.3.peg.4589 or (742740.3.peg.4879 and 742740.3.peg.898).
- -> Protein biosynthesis in the cytosol. Protein biosynthesis, encoded by 742740.3.peg.1188 or (742740.3.peg.1236 and 742740.3.peg.3720 and 742740.3.peg.3721 and 742740.3.peg.4462 and 742740.3.peg.4463) or (742740.3.peg.1402 and 742740.3.peg.1716 and 742740.3.peg.1717 and 742740.3.peg.1720 and 742740.3.peg.3102) or (742740.3.peg.1742 and 742740.3.peg.1743) or 742740.3.peg.1808 or (742740.3.peg.2087 and 742740.3.peg.2088 and 742740.3.peg.2089 and 742740.3.peg.2090) or (742740.3.peg.2111 and 742740.3.peg.2816 and 742740.3.peg.2818) or 742740.3.peg.2116 or (742740.3.peg.228 and 742740.3.peg.229) or (742740.3.peg.254 and 742740.3.peg.257 and 742740.3.peg.258 and 742740.3.peg.259) or (742740.3.peg.265 and 742740.3.peg.267 and 742740.3.peg.269 and 742740.3.peg.270 and 742740.3.peg.271 and 742740.3.peg.272 and 742740.3.peg.273 and 742740.3.peg.274 and 742740.3.peg.275 and 742740.3.peg.276 and 742740.3.peg.277 and 742740.3.peg.278 and 742740.3.peg.279 and 742740.3.peg.280 and 742740.3.peg.281 and 742740.3.peg.282 and 742740.3.peg.283 and 742740.3.peg.284 and 742740.3.peg.285) or (742740.3.peg.266 and 742740.3.peg.268) or 742740.3.peg.2800 or (742740.3.peg.3269 and 742740.3.peg.4527) or (742740.3.peg.3356 and 742740.3.peg.3357) or 742740.3.peg.3668 or (742740.3.peg.3710 and 742740.3.peg.3714 and 742740.3.peg.4885 and 742740.3.peg.899) or 742740.3.peg.3728 or 742740.3.peg.4230 or (742740.3.peg.4247 and 742740.3.peg.4553 and 742740.3.peg.5114) or (742740.3.peg.4388 and 742740.3.peg.4390) or 742740.3.peg.4516 or 742740.3.peg.4644 or (742740.3.peg.4720 and 742740.3.peg.4859) or 742740.3.peg.601 or 742740.3.peg.731 or 742740.3.peg.74 or (742740.3.peg.762 and 742740.3.peg.763) or 742740.3.peg.937.
- -> RNA transcription in the cytosol. RNA transcription, encoded by (742740.3.peg.1527 and 742740.3.peg.1690 and 742740.3.peg.2114 and 742740.3.peg.256 and 742740.3.peg.2737 and 742740.3.peg.2993 and 742740.3.peg.3176 and 742740.3.peg.3670 and 742740.3.peg.4248 and 742740.3.peg.826 and 742740.3.peg.827) or (742740.3.peg.1527 and 742740.3.peg.1990 and 742740.3.peg.2114 and 742740.3.peg.256 and 742740.3.peg.2737 and 742740.3.peg.2993 and 742740.3.peg.3176 and 742740.3.peg.3670 and 742740.3.peg.4248 and 742740.3.peg.826 and 742740.3.peg.827) or (742740.3.peg.1527 and 742740.3.peg.2114 and 742740.3.peg.2220 and 742740.3.peg.256 and 742740.3.peg.2737 and 742740.3.peg.2993 and 742740.3.peg.3176 and 742740.3.peg.3670 and 742740.3.peg.4248 and 742740.3.peg.826 and 742740.3.peg.827).
Boundary reactions, cytosol, leaves the system: S-Adenosyl-4-methylthio-2-oxobutanoate; Sodium; Biotin; 5-Deoxyadenosine; teichuronic acid (GlcA + GalNac, 45 repeating unit).
Boundary reactions, cytosol, both ways: 4,5-dihydroxy-2,3-pentanedione; Produced biomass; Peptidoglycan polymer (n-1 subunits); 5,6-Dimethylbenzimidazole; Sulfur.
Boundary reactions, extracellular space, both ways: 3-Dehydrochenodeoxycholate; 3-Dehydrocholate; 4-Aminobutanoate; 7-Aminoclonazepam; 7-Dehydrochenodeoxycholate; 3alpha,12alpha-Dihydroxy-7-oxo-5beta-cholanate; chenodeoxycholate; Citrate-Mg; L-cystine; Acetate; Acetaldehyde; Adenosylcobalamin; L-alanine; L-alanyl-L-aspartate; L-alanyl-L-glutamine; L-alanyl-L-glutamate; L-alanylglycine; L-alanyl-L-histidine; L-alanyl-L-leucine; L-alanyl-L-threonine; Allantoin; 7-Amino Nitrozepam; L-arabinose; L-arginine; Arsenobetaine; (R)-3-hydroxybutyrate; Biotin; Butyrate; benzoate; Benzamide; calcium(2+); Cob(I)alamin; Cob(II)alamin; Cadmium; cellobiose; L-cysteinylglycine; Chloramphenicol; Cholate; Citrate; Chloride; Carbon dioxide; Co2+; chromate; cytosine; crotonobetaine; Cu2+; L-cysteine; Clonazepam; Gemcitabine; 2,2-Difluorodeoxyuridine; Dephospho-CoA; 2-deoxy-D-ribose; Ethanolamine; Ethanol; Fe2+; Fe3+; Folate; Formate; D-Fructose; Fumarate; D-Galactose; gamma-butyrobetaine; D-glucose; L-glutamate; Glutarate; Glycine; Glycyl-L-asparagine; Glycyl-L-aspartate; glycine betaine; Glycerol 3-phosphate; Gly-Cys; Glycyl-L-glutamine; Glycyl-L-glutamate; Glycylleucine; Glycyl-L-methionine; Glycylphenylalanine; Glycylproline; Glycyl-L-tyrosine; Oxidized glutathione; Reduced glutathione; proton; Hydrogen; Water; Hg2+; L-histidine; L-isoleucine; Indole-3-propionate; potassium; D-lactate; L-lactate; Lactulose; L-leucine; L-lysine; L-malate; Maltose; Maltohexaose; maltotriose; D-Methionine; L-methionine; L-methionyl-L-alanine; L-Methionine Sulfoxide; magnesium; Mn2+; D-Mannitol; Menaquinone 8; Sodium; Nicotinate; Nitrosochloramphenicol; Ammonium; Nitrazepam, Benzalin, Neozepam; O2; Ornithine; Lead; L-phenylalanine; hydrogenphosphate; Pimelate; (R)-Pantothenate; Diphosphate; Phenylpropanoate; L-proline; Putrescine; Pyridoxal; Pyridoxine; Pyruvate; (R)-3-(4-Hydroxyphenyl)propionate; Reduced riboflavin; D-ribose; Riboflavin; L-serine; sulfate; Spermidine; Succinate; Thiamin; Thymidine; uracil; L-valine; Zinc.

Subsystem: Exchange/demand reaction